One subsystem of AGORA2 Escherichia coli KTE156, a genome-scale metabolic model of Escherichia coli KTE156, version 2.01: 14 reactions and 23 genes.

1. Erythrose 4-phosphate dehydrogenase, EC 1.2.1.72
   D-Erythrose 4-phosphate + H2O + NAD+ <-> 4-Phospho-D-erythronate + 2 H+ + NADH  (cytosol)
   Genes: (A31A_RS12740 or A31A_RS10975 or A31A_RS12745 or A31A_RS12735) or (A31A_RS05220 or WP_000218480.1)

2. Erythronate 4-phosphate (4per) dehydrogenase, EC 1.1.1.290
   4-Phospho-D-erythronate + NAD+ <-> H+ + NADH + 2-Oxo-3-hydroxy-4-phosphobutanoate  (cytosol)
   Genes: 1182730.3.3072_3.peg

3. O-Phospho-4-hydroxy-L-threonine:2-oxoglutarate aminotransferase, EC 2.6.1.52
   L-glutamate + 2-Oxo-3-hydroxy-4-phosphobutanoate <-> 2-Oxoglutarate + O-Phospho-4-hydroxy-L-threonine  (cytosol)
   Genes: 1182730.3.1612.peg

4. 4-Hydroxy-L-threonine synthase, EC 4.2.3.1
   H2O + O-Phospho-4-hydroxy-L-threonine -> 4-Hydroxy-L-threonine + phosphate  (cytosol)
   Genes: A31A_RS19125 or WP_000781063.1

5. NAD-dependent threonine 4-phosphate dehydrogenase, EC 1.1.1.262
   NAD+ + O-Phospho-4-hydroxy-L-threonine <-> 2-Amino-3-oxo-4-phosphonooxybutyrate + H+ + NADH  (cytosol)
   Genes: 1182730.3.784_6.peg

6. 4-hydroxythreonine-4-phosphate dehydrogenase, EC 1.1.1.262
   2-Amino-3-oxo-4-phosphonooxybutyrate + H+ -> 3-Amino-2-oxopropyl phosphate + CO2  (cytosol)
   Genes: WP_000241277.1 or A31A_RS18900

7. pyridoxine 5-phosphate synthase, EC 2.6.99.2
   3-Amino-2-oxopropyl phosphate + 1-deoxy-D-xylulose 5-phosphate -> 2 H2O + H+ + Pyridoxine 5-phosphate + phosphate  (cytosol)
   Genes: 1182730.3.3319.peg

8. Pyridoxine 5-Phosphate Oxidase, EC 1.4.3.5
   O2 + Pyridoxine 5-phosphate -> Hydrogen peroxide + Pyridoxal 5-phosphate  (cytosol)
   Genes: 1182730.3.2319.peg

9. pyridoxine 5-phosphate oxidase (anaerboic, EC 1.4.3.5
   NAD+ + Pyridoxine 5-phosphate -> H+ + NADH + Pyridoxal 5-phosphate  (cytosol)

10. 4-(phosphonooxy)threonine:NAD oxidoreductase
   NAD+ + O-Phospho-4-hydroxy-L-threonine <-> 3-Amino-2-oxopropyl phosphate + CO2 + NADH  (cytosol)
   Genes: A31A_RS18900 or WP_000241277.1

11. Pyridoxamine Kinase, EC 2.7.1.35
   ATP + Pyridoxamine -> ADP + H+ + Pyridoxamine 5-phosphate  (cytosol)
   Genes: (WP_000789751.1 or A31A_RS11680 or A31A_RS07650) or (A31A_RS19130 or WP_000241648.1)

12. Pyridoxamine 5-Phosphate Oxidase, EC 1.4.3.5
   H2O + O2 + Pyridoxamine 5-phosphate -> Hydrogen peroxide + Ammonium + Pyridoxal 5-phosphate  (cytosol)
   Genes: A31A_RS11670

13. Pyridoxal Kinase, EC 2.7.1.35
   ATP + Pyridoxal -> ADP + H+ + Pyridoxal 5-phosphate  (cytosol)
   Genes: 1182730.3.2317_11.peg or 1182730.3.3174_11.peg

14. Pyridoxine Kinase, EC 2.7.1.35
   ATP + Pyridoxine -> ADP + H+ + Pyridoxine 5-phosphate  (cytosol)
   Genes: (A31A_RS07650 or A31A_RS11680 or WP_000789751.1) or (WP_000241648.1 or A31A_RS19130)

Subsystem: Vitamin B6 metabolism